AGORA2 Erysipelatoclostridium nov ERR2221240: Folate metabolism
Organism: Erysipelatoclostridium nov ERR2221240
11 reactions and 11 genes.

1. 4-amino-4-deoxychorismate synthase, EC 2.6.1.85
   chorismate + L-glutamine => 4-amino-4-deoxychorismate + L-glutamate  (cytosol)
   Genes: ERR2221240.contigs.RAST.CDS.2064

2. dihydrofolate synthase, EC 6.3.2.12
   ATP + Dihydropteroate + L-glutamate => ADP + 7,8-Dihydrofolate + H+ + phosphate  (cytosol)
   Genes: (ERR2221240.contigs.RAST.CDS.1838 or ERR2221240.contigs.RAST.CDS.605) and (ERR2221240.contigs.RAST.CDS.1838 or ERR2221240.contigs.RAST.CDS.605)

3. dihydrofolate reductase, EC 1.5.1.3
   7,8-Dihydrofolate + NADP+ <=> Folate + NADPH  (cytosol)
   Genes: ERR2221240.contigs.RAST.CDS.192 or ERR2221240.contigs.RAST.CDS.199 or ERR2221240.contigs.RAST.CDS.553

4. Dihydrofolate Reductase, EC 1.5.1.3
   7,8-Dihydrofolate + H+ + NADPH <=> NADP+ + 5,6,7,8-Tetrahydrofolate  (cytosol)
   Genes: ERR2221240.contigs.RAST.CDS.192 or ERR2221240.contigs.RAST.CDS.199 or ERR2221240.contigs.RAST.CDS.553

5. TetrahydrofolateL-glutamate gamma-ligase (ADP-forming), EC 6.3.2.17
   ATP + L-glutamate + 5,6,7,8-Tetrahydrofolate => ADP + H+ + phosphate + Tetrahydrofolyl-[Glu](2)  (cytosol)
   Genes: (ERR2221240.contigs.RAST.CDS.605 or ERR2221240.contigs.RAST.CDS.1838) and (ERR2221240.contigs.RAST.CDS.1838 or ERR2221240.contigs.RAST.CDS.605)

6. Formate-Tetrahydrofolate Ligase, EC 6.3.2.17
   ATP + Formate + 5,6,7,8-Tetrahydrofolate => 10-Formyltetrahydrofolate + ADP + phosphate  (cytosol)
   Genes: ERR2221240.contigs.RAST.CDS.867

7. Folylpolyglutamate Synthetase (10Fthf), EC 6.3.2.17
   10-Formyltetrahydrofolate + ATP + 4 L-glutamate => 10-formyltetrahydrofolate-[Glu](5) + ADP + 3 H2O + H+ + phosphate  (cytosol)
   Genes: (ERR2221240.contigs.RAST.CDS.1838 or ERR2221240.contigs.RAST.CDS.605) and (ERR2221240.contigs.RAST.CDS.1838 or ERR2221240.contigs.RAST.CDS.605)

8. Methenyltetrahydrofolate Cyclohydrolase, EC 3.5.4.9
   H2O + 5,10-Methenyltetrahydrofolate <=> 10-Formyltetrahydrofolate + H+  (cytosol)
   Genes: ERR2221240.contigs.RAST.CDS.867 or (ERR2221240.contigs.RAST.CDS.1126 and ERR2221240.contigs.RAST.CDS.1126)

9. 5-Formethyltetrahydrofolate Cyclo-Ligase, EC 6.3.3.2
   5-formyltetrahydrofolate(2-) + ATP => ADP + 5,10-Methenyltetrahydrofolate + phosphate  (cytosol)
   Genes: ERR2221240.contigs.RAST.CDS.2429

10. Methylenetetrahydrofolate Dehydrogenase (NADP), EC 1.5.1.5
   5,10-Methylenetetrahydrofolate + NADP+ <=> 5,10-Methenyltetrahydrofolate + NADPH  (cytosol)
   Genes: ERR2221240.contigs.RAST.CDS.1126 and ERR2221240.contigs.RAST.CDS.1126

11. methylenetetrahydrofolate reductase NADPH2, EC 1.5.1.20
   5-Methyltetrahydrofolate + NADP+ <=> 2 H+ + 5,10-Methylenetetrahydrofolate + NADPH  (cytosol)
   Genes: ERR2221240.contigs.RAST.CDS.2250 or ERR2221240.contigs.RAST.CDS.2251